One subsystem of Path2Models BMID000000141022, a genome-scale metabolic model of Oenococcus oeni (strain ATCC BAA-331 / PSU-1): 1 reaction and 1 gene.
The model assigns no subsystems; reactions are grouped by the KEGG pathway of their KEGG reaction, so a group may be only a fragment of its pathway. Arrows are two-way because the pipeline did not curate directions.

1. butanoyl-CoA:acetyl-CoA C-butanoyltransferase, EC 2.3.1.155, 2.3.1.16, 2.3.1.9
   CoA + 3-oxohexanoyl-CoA ⇌ acetyl-CoA(4-) + butanoyl-CoA  (intracellular)
   Genes: OEOE_0529
   KEGG R01177

Subsystem: Fatty acid elongation